AGORA2 Pseudomonas putida H8234: Vitamin B12 metabolism
Organism: Pseudomonas putida H8234
33 reactions and 30 genes.
Reactions are grouped by the subsystem they have in other AGORA2 strains.

1. Cobinamide adenyltransferase (CBIAT), EC 2.5.1.17
   ATP + Cobinamide + H+ ⇌ Adenosyl cobinamide + triphosphate(5-)  (cytoplasm)
   Genes: L483_RS05880

2. Adenosyl cobinamide kinase (ADOCBIK), EC 2.7.1.156
   Adenosyl cobinamide + ATP → Adenosyl cobinamide phosphate + ADP + H+  (cytoplasm)
   Genes: L483_RS05910

3. Adenosyl cobinamide phosphate guanyltransferase (ACBIPGT), EC 2.7.1.156
   Adenosyl cobinamide phosphate + GTP + H+ → Adenosine-GDP-cobinamide + Diphosphate  (cytoplasm)
   Genes: 1331671.3.1171_35.peg

4. Adenosylcobalamin 5-phosphate synthase (ADOCBLS), EC 3.1.3.73
   Adenosine-GDP-cobinamide + N1-(alpha-D-ribosyl)-5,6-dimethylbenzimidazole → Adenosylcobalamin + GMP + H+  (cytoplasm)
   Genes: 1331671.3.1174_38.peg

5. Adenosyl cobinamide kinase (GTP) (ADOCBIK2), EC 2.7.1.156
   Adenosyl cobinamide + GTP → Adenosyl cobinamide phosphate + GDP + H+  (cytoplasm)
   Genes: L483_RS05910

6. precorrin-3B C17-methyltransferase (CPC3MT), EC 2.1.1.131
   S-Adenosyl-L-methionine + cobalt-precorrin 3 → S-Adenosyl-L-homocysteine + cobalt-precorrin 4  (cytoplasm)
   Genes: 1331671.3.2649_8.peg or 1331671.3.5683_7_8.peg or 1331671.3.5683_7_8.peg

7. S adenosyl L methionine precorrin 1 C methyltransferase (P1CM)
   S-Adenosyl-L-methionine + Precorrin 1 ⇌ S-Adenosyl-L-homocysteine + dihydrosirohydrochlorin  (cytoplasm)
   Genes: L483_RS07620 or L483_RS21945

8. S adenosyl L methionine uroporphyrinogen III C methyltransferase (UPP3MT3)
   S-Adenosyl-L-methionine + Uroporphyrinogen III ⇌ S-Adenosyl-L-homocysteine + H+ + Precorrin 1  (cytoplasm)
   Genes: L483_RS07620 or L483_RS21945

9. precorrin-2 C20-methyltransferase (PC20M), EC 2.1.1.130
   S-Adenosyl-L-methionine + dihydrosirohydrochlorin → S-Adenosyl-L-homocysteine + H+ + Precorrin 3 A  (cytoplasm)
   Genes: 1331671.3.5684.peg

10. Cobalamin biosynthesis protein CobG (PRE3A), EC 1.14.13.83
   H+ + 0.5 O2 + Precorrin 3 A → Precorrin 3B  (cytoplasm)
   Genes: 1331671.3.5686_40.peg

11. precorrin-3B C17-methyltransferase (PC17M), EC 2.1.1.131
   S-Adenosyl-L-methionine + Precorrin 3B → S-Adenosyl-L-homocysteine + 3 H+ + Precorrin 4  (cytoplasm)
   Genes: 1331671.3.2649_8.peg or 1331671.3.5683_7_8.peg or 1331671.3.5683_7_8.peg

12. precorrin-4 C11-methyltransferase (PC11M), EC 2.1.1.133
   S-Adenosyl-L-methionine + Precorrin 4 → S-Adenosyl-L-homocysteine + H+ + Precorrin 5  (cytoplasm)
   Genes: 1331671.3.2648.peg

13. Precorrin 5 <=> Precorrin 6X (R05219), EC 2.1.1.152
   S-Adenosyl-L-methionine + H2O + Precorrin 5 → Acetate + S-Adenosyl-L-homocysteine + H+ + Precorrin 6A  (cytoplasm)
   Genes: 1331671.3.3817.peg

14. precorrin-6A reductase (PC6AR), EC 1.3.1.54
   H+ + NADPH + Precorrin 6A → NADP+ + Precorrin 6B  (cytoplasm)
   Genes: 1331671.3.5689_16.peg

15. precorrin-6Y C5,15-methyltransferase (decarboxylating) (PC6YM), EC 2.1.1.132
   2 S-Adenosyl-L-methionine + Precorrin 6B → 2 S-Adenosyl-L-homocysteine + CO2 + 2 H+ + Precorrin 8  (cytoplasm)
   Genes: 1331671.3.5687_22_18.peg

16. precorrin-8X methylmutase (PC8XM), EC 5.4.1.2
   H+ + Precorrin 8 → Hydrogenobyrinate  (cytoplasm)
   Genes: 1331671.3.5685_25.peg

17. Hydrogenobyrinate  <=> Hydrogenobyrinate a,c diamide (R05224), EC 6.3.5.9, 6.3.5.11
   2 ATP + 2 L-glutamine + H2O + Hydrogenobyrinate → 2 ADP + 2 L-glutamate + H+ + Hydrogenobyrinate a,c diamide + Diphosphate  (cytoplasm)
   Genes: 1331671.3.1166_28.peg

18. cobaltochelatase (COCHL), EC 6.6.1.2
   ATP + Co2+ + H2O + Hydrogenobyrinate a,c diamide → ADP + Cob(II)yrinate a,c diamide + 3 H+ + phosphate  (cytoplasm)
   Genes: 1331671.3.3552_47.peg or 1331671.3.3553_48.peg or 1331671.3.3555_49.peg

19. cob(II)yrinic acid a,c-diamide reductase (CYRDAR), EC 1.16.8.1
   2 Cob(II)yrinate a,c diamide + NADH → 2 Cob(I)yrinate a,c diamide + H+ + NAD+  (cytoplasm)
   Genes: L483_RS05890

20. cob(I)yrinic acid a,c-diamide adenosyltransferase (CYRDAAT), EC 2.5.1.17
   ATP + Cob(I)yrinate a,c diamide + H+ → Adenosyl cobyrinate diamide + triphosphate(5-)  (cytoplasm)
   Genes: 1331671.3.1165_29.peg or 1331671.3.5221_30.peg

21. adenosylcobyric acid synthase (glutamine-hydrolysing) (ADCYRS), EC 6.3.5.10
   Adenosyl cobyrinate diamide + 4 ATP + 4 L-glutamine + 4 H2O → adenosyl-cobyric acid + 4 ADP + 4 L-glutamate + 4 H+ + 4 phosphate  (cytoplasm)
   Genes: 1331671.3.1170.peg

22. adenosylcobinamide-phosphate synthase (ADCPS2), EC 6.3.1.10
   adenosyl-cobyric acid + D-1-Aminopropan-2-ol O-phosphate + ATP → Adenosyl cobinamide phosphate + ADP + H+ + phosphate  (cytoplasm)
   Genes: 1331671.3.1168_33.peg

23. sirohydrochlorin dehydrogenase (NAD) (SHCHD2), EC 1.3.1.76, 2.1.1.107
   dihydrosirohydrochlorin + NAD+ → H+ + NADH + sirohydrochlorin  (cytoplasm)
   Genes: 1331671.3.1505_2.peg or 1331671.3.4324_1_2.peg or 1331671.3.4324_1_2.peg

24. sirohydrochlorin ferrochelatase (SHCHF), EC 2.1.1.107, 1.3.1.76, 4.99.1.4
   Fe2+ + sirohydrochlorin → 3 H+ + Siroheme  (cytoplasm)
   Genes: L483_RS21945

25. Precorrin-5 C1-methyltransferase, step 2 (CPC5MT2)
   S-Adenosyl-L-methionine + Cobalt-precorrin-5b → S-Adenosyl-L-homocysteine + cobalt-precorrin 6  (cytoplasm)
   Genes: 1331671.3.5688_14.peg

26. precorrin-6A reductase (CPC6R), EC 1.3.1.54
   cobalt-precorrin 6 + H+ + NADPH → cobalt-dihydro-precorrin 6 + NADP+  (cytoplasm)
   Genes: 1331671.3.5689_16.peg

27. precorrin-6Y C5,15-methyltransferase (decarboxylating) (CPC6MT), EC 2.1.1.132
   2 S-Adenosyl-L-methionine + cobalt-dihydro-precorrin 6 → 2 S-Adenosyl-L-homocysteine + CO2 + cobalt-precorrin 8 + H+  (cytoplasm)
   Genes: 1331671.3.5687_22_18.peg

28. precorrin-8X methylmutase (CPC8MM), EC 5.4.1.2
   cobalt-precorrin 8 ⇌ Cobyrinate  (cytoplasm)
   Genes: 1331671.3.5685_25.peg

29. Cob(II)yrinate a,c-diamide synthase (glutamine-hydrolysing) (CYRDAS), EC 6.3.1.-
   2 ATP + Cobyrinate + 2 L-glutamine + H2O → 2 ADP + Cob(II)yrinate a,c diamide + 2 L-glutamate + H+ + Diphosphate  (cytoplasm)
   Genes: 1331671.3.1166_28.peg

30. Oxygen Independent coproporphyrinogen-III oxidase (CPPPGO2), EC 1.3.99.22
   2 S-Adenosyl-L-methionine + Coproporphyrinogen III → 2 CO2 + 2 5-Deoxyadenosine + 2 L-methionine + Protoporphyrinogen IX  (cytoplasm)
   Genes: L483_RS23160

31. protoporphyrinogen oxidase (anaerobic) (PPPGO3), EC 1.3.3.4
   3 Fumarate + Protoporphyrinogen IX → Protoporphyrin + 3 Succinate  (cytoplasm)

32. alpha-ribazole 5-phosphate phosphatase (RZ5PP), EC 3.1.3.-
   N1-(5-Phospho-alpha-D-ribosyl)-5,6-dimethylbenzimidazole + H2O → phosphate + N1-(alpha-D-ribosyl)-5,6-dimethylbenzimidazole  (cytoplasm)
   Genes: L483_RS05920

33. threonine-phosphate decarboxylase (THRPD), EC 4.1.1.81
   H+ + L-Threonine O-3-phosphate → D-1-Aminopropan-2-ol O-phosphate + CO2  (cytoplasm)
   Genes: 1331671.3.1169.peg